Leaf359 (apachecolab/GEM-Generation-Pipeline): Energy metabolism
Organism: an organism or community that the file does not name
13 reactions and 15 genes.

reaction | equation | compartment | EC | gene rule | PMID
CYTBD: Cytochrome oxidase bd (ubiquinol-8: 2 protons) | 2 H+ [cytosol] + 0.5 O_2 [cytosol] + Ubiquinol-8 [cytosol] → H_2O [cytosol] + 2 H+ [extracellular space] + Ubiquinone-8 [cytosol] | several | - | WP_056068095.1 | -
NADH16pp: NADH dehydrogenase (ubiquinone-8 & 3 protons) (periplasm) | 4 H+ [cytosol] + NADH [cytosol] + Ubiquinone-8 [cytosol] → 3 H+ [periplasm] + NAD+ [cytosol] + Ubiquinol-8 [cytosol] | several | 1.6.5.3 | WP_056071720.1 or (WP_056071720.1 and WP_056071732.1) | -
NADH18pp: NADH dehydrogenase (demethylmenaquinone-8 & 3 protons) (periplasm) | 2-Demethylmenaquinone 8 [cytosol] + 4 H+ [cytosol] + NADH [cytosol] → 2-Demethylmenaquinol 8 [cytosol] + 3 H+ [periplasm] + NAD+ [cytosol] | several | 1.6.5.3 | WP_056071720.1 or (WP_056071720.1 and WP_056071732.1) | -
NADH5: NADH dehydrogenase (ubiquinone-8 ) | H+ + NADH + Ubiquinone-8 → NAD+ + Ubiquinol-8 | cytosol | - | WP_056069147.1 or WP_056070532.1 or WP_056070719.1 or WP_056072432.1 or WP_056072999.1 or (WP_056071720.1 and WP_056071732.1) | -
NADH9: NADH dehydrogenase (demethylmenaquinone-8 & 0 protons) | 2-Demethylmenaquinone 8 + H+ + NADH → 2-Demethylmenaquinol 8 + NAD+ | cytosol | - | WP_056069147.1 or WP_056070532.1 or WP_056070719.1 or (WP_056071720.1 and WP_056071732.1) or (WP_056071706.1 and WP_056071712.1 and WP_056071715.1 and WP_056071720.1 and WP_056071730.1 and WP_056071732.1) | -
NADPHQR2: NADPH Quinone Reductase (Ubiquinone-8) | H+ + NADPH + Ubiquinone-8 → NADP+ + Ubiquinol-8 | cytosol | - | WP_056067808.1 | -
NADPHQR4: NADPH Quinone Reductase (2-Demethylmenaquinone-8) | 2-Demethylmenaquinone 8 + H+ + NADPH → 2-Demethylmenaquinol 8 + NADP+ | cytosol | - | WP_056067808.1 | -
NOX: NADH oxidase | H+ + NADH + O_2 → Hydrogen peroxide + NAD+ | cytosol | 1.6.3.1, 1.6.3.3 | WP_056069992.1 | -
NTRIR2x: Nitrite Reductase (NADH) | 5 H+ + 3 NADH + Nitrite → 2 H_2O + 3 NAD+ + Ammonium | cytosol | 1.7.1.15, 1.7.1.4 | - | -
CYTBD2pp: Cytochrome oxidase bd (menaquinol-8: 2 protons) (periplasm) | 2 H+ [cytosol] + Menaquinol 8 [cytosol] + 0.5 O_2 [cytosol] → H_2O [cytosol] + 2 H+ [periplasm] + Menaquinone 8 [cytosol] | several | - | WP_056071277.1 | -
NADH10: NADH dehydrogenase (menaquinone-8 & 0 protons) | H+ + Menaquinone 8 + NADH → Menaquinol 8 + NAD+ | cytosol | - | WP_056069147.1 or WP_056070532.1 or WP_056070719.1 or (WP_056071720.1 and WP_056071732.1) or (WP_056071706.1 and WP_056071712.1 and WP_056071715.1 and WP_056071720.1 and WP_056071730.1 and WP_056071732.1) | -
NADH17pp: NADH dehydrogenase (menaquinone-8 & 3 protons) (periplasm) | 4 H+ [cytosol] + Menaquinone 8 [cytosol] + NADH [cytosol] → 3 H+ [periplasm] + Menaquinol 8 [cytosol] + NAD+ [cytosol] | several | 1.6.5.3 | WP_056071720.1 or (WP_056071720.1 and WP_056071732.1) | -
NADPHQR3: NADPH Quinone Reductase (Menaquinone-8) | H+ + Menaquinone 8 + NADPH → Menaquinol 8 + NADP+ | cytosol | - | WP_056067808.1 | -